AGORA2 Escherichia coli MP021017 1: Vitamin B6 metabolism
Organism: Escherichia coli MP021017 1
14 reactions and 18 genes.

1. Erythrose 4-phosphate dehydrogenase (E4PD), EC 1.2.1.72
   D-Erythrose 4-phosphate + Water + Nicotinamide adenine dinucleotide <-> 4-Phospho-D-erythronate + 2 proton + Nicotinamide adenine dinucleotide - reduced  (cytosol)
   Genes: 1116057.3.1672.peg

2. Erythronate 4-phosphate (4per) dehydrogenase (PERD), EC 1.1.1.290
   4-Phospho-D-erythronate + Nicotinamide adenine dinucleotide <-> proton + Nicotinamide adenine dinucleotide - reduced + 2-Oxo-3-hydroxy-4-phosphobutanoate  (cytosol)
   Genes: 1116057.3.2801_3.peg

3. O-Phospho-4-hydroxy-L-threonine:2-oxoglutarate aminotransferase (OHPBAT), EC 2.6.1.52
   L-glutamate + 2-Oxo-3-hydroxy-4-phosphobutanoate <-> 2-Oxoglutarate + O-Phospho-4-hydroxy-L-threonine  (cytosol)
   Genes: 1116057.3.1079.peg

4. 4-Hydroxy-L-threonine synthase (4HTHRS), EC 4.2.3.1
   Water + O-Phospho-4-hydroxy-L-threonine -> 4-Hydroxy-L-threonine + hydrogenphosphate  (cytosol)
   Genes: WP_000781113.1 or ECMP0210171_RS01055

5. NAD-dependent threonine 4-phosphate dehydrogenase (PHTHRDH), EC 1.1.1.262
   Nicotinamide adenine dinucleotide + O-Phospho-4-hydroxy-L-threonine <-> 2-Amino-3-oxo-4-phosphonooxybutyrate + proton + Nicotinamide adenine dinucleotide - reduced  (cytosol)
   Genes: 1116057.3.256_6.peg

6. 4-hydroxythreonine-4-phosphate dehydrogenase (AMOPBHL), EC 1.1.1.262
   2-Amino-3-oxo-4-phosphonooxybutyrate + proton -> 3-Amino-2-oxopropyl phosphate + Carbon dioxide  (cytosol)
   Genes: ECMP0210171_RS01305 or WP_000241259.1

7. pyridoxine 5-phosphate synthase (PDX5PSYN), EC 2.6.99.2
   3-Amino-2-oxopropyl phosphate + 1-deoxy-D-xylulose 5-phosphate -> 2 Water + proton + Pyridoxine 5-phosphate + hydrogenphosphate  (cytosol)
   Genes: 1116057.3.3136.peg

8. Pyridoxine 5-Phosphate Oxidase (PDX5PO), EC 1.4.3.5
   O2 + Pyridoxine 5-phosphate -> Hydrogen peroxide + Pyridoxal 5-phosphate  (cytosol)
   Genes: 1116057.3.2004.peg

9. pyridoxine 5-phosphate oxidase (anaerboic (PDX5PO2), EC 1.4.3.5
   Nicotinamide adenine dinucleotide + Pyridoxine 5-phosphate -> proton + Nicotinamide adenine dinucleotide - reduced + Pyridoxal 5-phosphate  (cytosol)

10. 4-(phosphonooxy)threonine:NAD oxidoreductase (POTOR)
   Nicotinamide adenine dinucleotide + O-Phospho-4-hydroxy-L-threonine <-> 3-Amino-2-oxopropyl phosphate + Carbon dioxide + Nicotinamide adenine dinucleotide - reduced  (cytosol)
   Genes: ECMP0210171_RS01305 or WP_000241259.1

11. Pyridoxamine Kinase (PYDAMK), EC 2.7.1.35
   ATP + Pyridoxamine -> ADP + proton + Pyridoxamine 5-phosphate  (cytosol)
   Genes: (ECMP0210171_RS14545 or ECMP0210171_RS10080 or WP_000789751.1) or (WP_000241660.1 or ECMP0210171_RS01050)

12. Pyridoxamine 5-Phosphate Oxidase (PYAM5POr), EC 1.4.3.5
   Water + O2 + Pyridoxamine 5-phosphate -> Hydrogen peroxide + Ammonium + Pyridoxal 5-phosphate  (cytosol)
   Genes: ECMP0210171_RS10090

13. Pyridoxal Kinase (PYDXK), EC 2.7.1.35
   ATP + Pyridoxal -> ADP + proton + Pyridoxal 5-phosphate  (cytosol)
   Genes: 1116057.3.2002_11.peg or 1116057.3.2890_11.peg

14. Pyridoxine Kinase (PYDXNK), EC 2.7.1.35
   ATP + Pyridoxine -> ADP + proton + Pyridoxine 5-phosphate  (cytosol)
   Genes: (ECMP0210171_RS14545 or ECMP0210171_RS10080 or WP_000789751.1) or (ECMP0210171_RS01050 or WP_000241660.1)

Genes: WP_000781113.1, ECMP0210171_RS01055, ECMP0210171_RS01305, WP_000241259.1, 1116057.3.1672.peg, 1116057.3.1079.peg, 1116057.3.2004.peg, 1116057.3.3136.peg, 1116057.3.2801_3.peg, 1116057.3.256_6.peg, ECMP0210171_RS10090, ECMP0210171_RS14545, ECMP0210171_RS10080, WP_000789751.1, WP_000241660.1, ECMP0210171_RS01050, 1116057.3.2002_11.peg, 1116057.3.2890_11.peg